Pathway: Histidine metabolism - Sinorhizobium sp. RAC02
KEGG pathway six00340
Organism: Sinorhizobium sp. RAC02 (Prokaryotes > Bacteria > Alphaproteobacteria > Sinorhizobium)
Derived from the reference map by orthology, which does not show that the pathway is active here.
Class: Metabolism > Amino acid metabolism

Histidine biosynthesis, PRPP => histidine (module M00026, complete in this genome):
Step 1: 5-Phospho-alpha-D-ribose 1-diphosphate <=> 1-(5-Phospho-D-ribosyl)-ATP. 1-(5-Phospho-D-ribosyl)-ATP + Diphosphate <=> ATP + 5-Phospho-alpha-D-ribose 1-diphosphate (R01071, EC 2.4.2.17). Catalysed by ATP phosphoribosyltransferase: hisG (BSY16_2204); ATP phosphoribosyltransferase regulatory subunit: BSY16_2205.
Step 2: 1-(5-Phospho-D-ribosyl)-ATP => Phosphoribosyl-AMP. 1-(5-Phospho-D-ribosyl)-ATP + H2O <=> Phosphoribosyl-AMP + Diphosphate (R04035, EC 3.6.1.31). Catalysed by phosphoribosyl-ATP pyrophosphohydrolase: hisE (BSY16_3122).
Step 3: Phosphoribosyl-AMP => 5-(5-Phospho-D-ribosylaminoformimino)-1-(5-phosphoribosyl)-imidazole-4-carboxamide. Phosphoribosyl-AMP + H2O <=> 5-(5-Phospho-D-ribosylaminoformimino)-1-(5-phosphoribosyl)-imidazole-4-carboxamide (R04037, EC 3.5.4.19). Catalysed by phosphoribosyl-AMP cyclohydrolase: BSY16_1278.
Step 4: 5-(5-Phospho-D-ribosylaminoformimino)-1-(5-phosphoribosyl)-imidazole-4-carboxamide <=> N-(5'-Phospho-D-1'-ribulosylformimino)-5-amino-1-(5''-phospho-D-ribosyl)-4-imidazolecarboxamide (R04640, EC 5.3.1.16). Catalysed by phosphoribosylformimino-5-aminoimidazole carboxamide ribotide isomerase: hisA (BSY16_3120).
Step 5: N-(5'-Phospho-D-1'-ribulosylformimino)-5-amino-1-(5''-phospho-D-ribosyl)-4-imidazolecarboxamide => D-erythro-1-(Imidazol-4-yl)glycerol 3-phosphate. N-(5'-Phospho-D-1'-ribulosylformimino)-5-amino-1-(5''-phospho-D-ribosyl)-4-imidazolecarboxamide + L-Glutamine <=> D-erythro-1-(Imidazol-4-yl)glycerol 3-phosphate + 1-(5'-Phosphoribosyl)-5-amino-4-imidazolecarboxamide + L-Glutamate (R04558, EC 4.3.2.10). Catalysed by imidazole glycerol-phosphate synthase subunit HisF: hisF (BSY16_3121); imidazole glycerol-phosphate synthase subunit HisH: hisH (BSY16_3119).
Step 6: D-erythro-1-(Imidazol-4-yl)glycerol 3-phosphate => 3-(Imidazol-4-yl)-2-oxopropyl phosphate. D-erythro-1-(Imidazol-4-yl)glycerol 3-phosphate <=> 3-(Imidazol-4-yl)-2-oxopropyl phosphate + H2O (R03457, EC 4.2.1.19). Catalysed by imidazoleglycerol-phosphate dehydratase: BSY16_3117.
Step 7: 3-(Imidazol-4-yl)-2-oxopropyl phosphate <=> L-Histidinol phosphate. L-Histidinol phosphate + 2-Oxoglutarate <=> 3-(Imidazol-4-yl)-2-oxopropyl phosphate + L-Glutamate (R03243, EC 2.6.1.9). Catalysed by histidinol-phosphate aminotransferase: hisC (BSY16_3372), BSY16_1816, BSY16_6242.
Step 8: L-Histidinol phosphate => L-Histidinol. L-Histidinol phosphate + H2O <=> L-Histidinol + Orthophosphate (R03013, EC 3.1.3.15). Catalysed by histidinol-phosphatase: hisN (BSY16_3859), hisN (BSY16_5246).
Step 9: L-Histidinol => L-Histidinal. L-Histidinol + NAD+ <=> L-Histidinal + NADH + H+ (R03012, EC 1.1.1.23). Catalysed by histidinol dehydrogenase: hisD (BSY16_2632).
Step 10: L-Histidinal => L-Histidine. L-Histidinal + H2O + NAD+ <=> L-Histidine + NADH + H+ (R01163, EC 1.1.1.23). Catalysed by histidinol dehydrogenase: hisD.

Histidine degradation, histidine => N-formiminoglutamate => glutamate (module M00045, complete in this genome):
Step 1: L-Histidine => Urocanate. L-Histidine <=> Urocanate + Ammonia (R01168, EC 4.3.1.3). Catalysed by histidine ammonia-lyase: BSY16_4872, BSY16_553, hutH (BSY16_1562).
Step 2: Urocanate => 4-Imidazolone-5-propanoate. 4-Imidazolone-5-propanoate <=> Urocanate + H2O (R02914, EC 4.2.1.49). Catalysed by urocanate hydratase: hutU (BSY16_558), hutU (BSY16_1564).
Step 3: 4-Imidazolone-5-propanoate => N-Formimino-L-glutamate. 4-Imidazolone-5-propanoate + H2O <=> N-Formimino-L-glutamate (R02288, EC 3.5.2.7). Catalysed by imidazolonepropionase: hutI (BSY16_1561).
Step 4: N-Formimino-L-glutamate => N-Formyl-L-glutamate. N-Formimino-L-glutamate + H2O <=> N-Formyl-L-glutamate + Ammonia (R02286, EC 3.5.3.13). Catalysed by formimidoylglutamate deiminase: hutF (BSY16_1560).
Step 5: N-Formyl-L-glutamate => L-Glutamate. N-Formyl-L-glutamate + H2O <=> Formate + L-Glutamate (R00525, EC 3.5.1.68). Catalysed by N-formylglutamate deformylase: hutG (BSY16_1563).

Further reactions:
- Imidazole-4-acetaldehyde => Imidazole-4-acetate. Imidazole-4-acetaldehyde + NAD+ + H2O <=> Imidazole-4-acetate + NADH + H+ (R04065, EC 1.2.1.3). Catalysed by aldehyde dehydrogenase (NAD+): BSY16_6181, BSY16_3599, BSY16_73, BSY16_5433.

Modules complete in this genome:
- Histidine biosynthesis, PRPP => histidine (M00026)
- Histidine degradation, histidine => N-formiminoglutamate => glutamate (M00045)
